C_beijerinckii_13821 (DriesClose/Validation-PaRMMoSaHN): poly(glycerol phosphate) wall teichoic acid biosynthesis
Organism: an organism or community that the file does not name
9 reactions and 32 genes.

- H2O + ATP → Phosphate + H+ + ADP in the cytosol. ATP phosphohydrolase (protein-secreting) (EC 7.1.2.2, 3.6.3.14), encoded by ((EGBHEG_10040 or EGBHEG_24765) and EGBHEG_24755) or EGBHEG_01105 or EGBHEG_01705 or EGBHEG_01710 or EGBHEG_01790 or EGBHEG_01925 or EGBHEG_01930 or EGBHEG_03140 or EGBHEG_05205 or EGBHEG_05210 or EGBHEG_05660 or EGBHEG_07195 or EGBHEG_07350 or EGBHEG_09485 or EGBHEG_10535 or EGBHEG_13500 or EGBHEG_13505 or EGBHEG_15055 or EGBHEG_15060 or EGBHEG_15100 or EGBHEG_15105 or EGBHEG_16305 or EGBHEG_16310 or EGBHEG_17855 or EGBHEG_18725 or EGBHEG_19315.
- H2O + UDP-N-acetylglucosamine → UDP + N-Acetyl-D-mannosamine in the cytosol. UDP-N-acetyl-D-glucosamine 2-epimerase (EC 5.1.3.14), encoded by EGBHEG_08015 or EGBHEG_24720.
- UDP-N-acetylglucosamine ⇌ UDP-N-acetyl-D-mannosamine in the cytosol. UDP-N-acetyl-D-glucosamine 2-epimerase (EC 5.1.3.14), encoded by EGBHEG_08015 or EGBHEG_24720.
- H2O + UDP-N-acetyl-D-mannosamine → UDP + N-Acetyl-D-mannosamine in the cytosol. N-acetyl-D-mannosamine N-acetylmannosaminohydrolase (EC 5.1.3.14), encoded by EGBHEG_08015 or EGBHEG_24720.
- UDP-N-acetyl-D-mannosamine + Undecaprenyl diphospho N-acetyl-glucosamine ⇌ UDP + N-Acetyl-beta-D-mannosaminyl-1,4-N-acetyl-D- glucosaminyldiphosphoundecaprenol in the cytosol. UDP-N-acetyl-D-mannosamine:N-acetyl-beta-D-glucosaminyldiphosphoundecaprenol beta-1,4-N-acetylmannosaminyltransferase (EC 2.4.1.187), encoded by EGBHEG_18415.
- Prenol-45n teichoic acid + Peptidoglycan polymer (n-1 subunits) ⇌ H+ + Undecaprenylphosphate + glycerol teichoic acid (n=45), linked, unsubstituted in the cytosol. Teichoic acid (unsubstituted) export (EC 7.5.2.4, 3.6.3.40), encoded by EGBHEG_07350.
- UDP-N-acetylglucosamine + Undecaprenylphosphate ⇌ UMP + Undecaprenyl diphospho N-acetyl-glucosamine in the cytosol. UDP-N-acetyl-D-glucosamine:undecaprenyl-phosphate N-acetyl-D-glucosamine phosphotransferase (EC 2.7.8.33), encoded by EGBHEG_20505.
- Peptidoglycan polymer (n-1 subunits) + Prenol-45n teichoic acid-glucose substituted ⇌ H+ + Undecaprenylphosphate + glycerol teichoic acid (n=45), linked, glucose substituted in the cytosol. Teichoic acid (glucose substituted) export (EC 7.5.2.4, 3.6.3.40), encoded by EGBHEG_07350.
- Peptidoglycan polymer (n-1 subunits) + Prenol-45n teichoic acid-alanine substituted ⇌ H+ + Undecaprenylphosphate + glycerol teichoic acid (n=45), linked, D-ala substituted in the cytosol. Teichoic acid (D-alanine substituted) export (EC 7.5.2.4, 3.6.3.40), encoded by EGBHEG_07350.

Genes: EGBHEG_10040, EGBHEG_24765, EGBHEG_24755, EGBHEG_01105, EGBHEG_01705, EGBHEG_01710, EGBHEG_01790, EGBHEG_01925, EGBHEG_01930, EGBHEG_03140, EGBHEG_05205, EGBHEG_05210, EGBHEG_05660, EGBHEG_07195, EGBHEG_07350, EGBHEG_09485, EGBHEG_10535, EGBHEG_13500, EGBHEG_13505, EGBHEG_15055, EGBHEG_15060, EGBHEG_15100, EGBHEG_15105, EGBHEG_16305, EGBHEG_16310, EGBHEG_17855, EGBHEG_18725, EGBHEG_19315, EGBHEG_08015, EGBHEG_24720, EGBHEG_18415, EGBHEG_20505